A KEGG organism pathway
Organism: Aliarcobacter butzleri 7h1h (Prokaryotes > Bacteria > Campylobacterota > Aliarcobacter)
The steps and any description are KEGG's general ones. This genome's genes are matched to them by orthology.

[Genes]
  A7H1H_0692: outer membrane efflux protein [K12340]
  A7H1H_0799: outer membrane efflux protein [K12340]
  A7H1H_1167: TolC-like outer membrane efflux protein [K12340]
  A7H1H_1802: hypothetical protein [K12340]
  A7H1H_1169: type I secretion system ABC transporter, membrane fusion protein, HlyD family [K11003]
  A7H1H_1168: type I secretion system ABC transporter, ATP-binding/permease protein, HlyB family [K11004]
  gspD (A7H1H_1768): general secretion pathway protein D [K02453]
  A7H1H_1647: type II secretion/transformation system, F protein [K02455]
  A7H1H_1648: transformation system protein [K02454; EC 7.4.2.8]
  secD (A7H1H_0396): protein-export membrane protein SecD [K03072]
  secF (A7H1H_0397): protein-export membrane protein SecF [K03074]
  secE (A7H1H_1823): preprotein translocase SecYEG, SecE subunit [K03073]
  secG (A7H1H_2238): preprotein translocase SecYEG, SecG subunit [K03075]
  secY (A7H1H_0756): preprotein translocase SecYEG, SecY subunit [K03076]
  yajC (A7H1H_0395): preprotein translocase subunit YajC [K03210]
  oxaA (A7H1H_1625): 60 kDa inner-membrane protein [K03217]
  secA (A7H1H_1306): preprotein translocase, SecA subunit [K03070; EC 7.4.2.8]
  ftsY (A7H1H_0898): cell division protein FtsY [K03110]
  ffh (A7H1H_1910): signal recognition particle protein [K03106; EC 3.6.5.4]
  A7H1H_2058: twin-arginine translocation protein, TatA/E family [K03116]
  A7H1H_2059: Sec-independent protein translocase (TatA/E-like protein) [K03116]
  A7H1H_1251: conserved hypothetical membrane protein [K03117]
  tatC (A7H1H_1252): Sec-independent protein secretion pathway component [K03118]
  A7H1H_1332: putative type IV secretory pathway component VirB5 [K03200]
  A7H1H_1329: putative TrbL/VirB6 plasmid conjugal transfer family protein [K03201]

Name of this pathway: Bacterial secretion system - Aliarcobacter butzleri 7h1h
KEGG pathway abl03070
Class: Environmental Information Processing > Membrane transport
